One subsystem of GCA_001025215.1 (dienerlab/2026_strain_course), a genome-scale metabolic model of an organism or community that the file does not name: 39 reactions and 5 genes.

- ATP + D-Fructose -> H+ + ADP + D-fructose-6-phosphate in the cytosol. ATP:D-fructose 6-phosphotransferase (EC 2.7.1.1, 2.7.1.2), encoded by AP012330_1_1064.
- H2O + Trehalose 6-phosphate -> D-Glucose + D-glucose-6-phosphate in the cytosol. alpha,alpha-Trehalose-6-phosphate phosphoglucohydrolase (EC 3.2.1.93), encoded by AP012330_1_1721 or AP012330_1_1769 or AP012330_1_1781 or AP012330_1_1796.
- D-Glucose + ATP -> H+ + ADP + D-glucose-6-phosphate in the cytosol. ATP:D-glucose 6-phosphotransferase (EC 2.7.1.1, 2.7.1.2), encoded by AP012330_1_1064.
- D-Glucose + ITP -> H+ + D-glucose-6-phosphate + IDP in the cytosol. ITP:D-glucose 6-phosphotransferase (EC 2.7.1.1, 2.7.1.2), encoded by AP012330_1_1064.
- D-Glucose + dATP -> H+ + D-glucose-6-phosphate + dADP in the cytosol. dATP:D-glucose 6-phosphotransferase (EC 2.7.1.1, 2.7.1.2), encoded by AP012330_1_1064.
- D-Fructose + ITP -> H+ + IDP + D-fructose-6-phosphate in the cytosol. ITP:D-fructose 6-phosphotransferase (EC 2.7.1.1, 2.7.1.2), encoded by AP012330_1_1064.
- D-Fructose + dATP -> H+ + D-fructose-6-phosphate + dADP in the cytosol. dATP:D-fructose 6-phosphotransferase (EC 2.7.1.1, 2.7.1.2), encoded by AP012330_1_1064.
- ATP + D-Mannose -> H+ + ADP + D-mannose-6-phosphate in the cytosol. ATP:D-mannose 6-phosphotransferase (EC 2.7.1.1, 2.7.1.2), encoded by AP012330_1_1064.
- ITP + D-Mannose -> H+ + IDP + D-mannose-6-phosphate in the cytosol. ITP:D-mannose 6-phosphotransferase (EC 2.7.1.1, 2.7.1.2), encoded by AP012330_1_1064.
- dATP + D-Mannose -> H+ + dADP + D-mannose-6-phosphate in the cytosol. dATP:D-mannose 6-phosphotransferase (EC 2.7.1.1, 2.7.1.2), encoded by AP012330_1_1064.
- ATP + GLUM -> H+ + ADP + D-Glucosamine phosphate in the cytosol. ATP:D-glucosamine 6-phosphotransferase (EC 2.7.1.1, 2.7.1.2), encoded by AP012330_1_1064.
- ITP + GLUM -> H+ + IDP + D-Glucosamine phosphate in the cytosol. ITP:D-glucosamine 6-phosphotransferase (EC 2.7.1.1, 2.7.1.2), encoded by AP012330_1_1064.
- dATP + GLUM -> H+ + D-Glucosamine phosphate + dADP in the cytosol. dATP:D-glucosamine 6-phosphotransferase (EC 2.7.1.1, 2.7.1.2), encoded by AP012330_1_1064.
- ATP + D-Hexose -> ADP + D-Hexose 6-phosphate in the cytosol. ATP:D-hexose 6-phosphotransferase (EC 2.7.1.1, 2.7.1.2), encoded by AP012330_1_1064.
- ITP + D-Hexose -> IDP + D-Hexose 6-phosphate in the cytosol. ITP:D-hexose 6-phosphotransferase (EC 2.7.1.1, 2.7.1.2), encoded by AP012330_1_1064.
- dATP + D-Hexose -> dADP + D-Hexose 6-phosphate in the cytosol. dATP:D-hexose 6-phosphotransferase (EC 2.7.1.1, 2.7.1.2), encoded by AP012330_1_1064.
- ATP + Sorbitol -> H+ + ADP + Sorbitol 6-phosphate in the cytosol. ATP:D-hexose 6-phosphotransferase (EC 2.7.1.1, 2.7.1.2), encoded by AP012330_1_1064.
- ITP + Sorbitol -> H+ + IDP + Sorbitol 6-phosphate in the cytosol. ITP:D-hexose 6-phosphotransferase (EC 2.7.1.1, 2.7.1.2), encoded by AP012330_1_1064.
- Sorbitol + dATP -> H+ + dADP + Sorbitol 6-phosphate in the cytosol. dATP:D-hexose 6-phosphotransferase (EC 2.7.1.1, 2.7.1.2), encoded by AP012330_1_1064.
- ITP + ALPHA-D-GLUCOSE -> H+ + IDP + 6-O-phosphonato-alpha-D-glucopyranose in the cytosol. ITP:D-glucose 6-phosphotransferase (EC 2.7.1.1, 2.7.1.2), encoded by AP012330_1_1064.
- H2O + Trehalose 6-phosphate -> beta-D-Glucose + beta-D-Glucose 6-phosphate in the cytosol. R06113 (EC 3.2.1.93), encoded by AP012330_1_1721 or AP012330_1_1769 or AP012330_1_1781 or AP012330_1_1796.
- beta-D-Glucose + ATP -> H+ + ADP + beta-D-Glucose 6-phosphate in the cytosol. ATP:beta-D-glucose 6-phosphotransferase (EC 2.7.1.1, 2.7.1.2), encoded by AP012330_1_1064.
- beta-D-Glucose + ITP -> H+ + IDP + beta-D-Glucose 6-phosphate in the cytosol. ITP:D-glucose 6-phosphotransferase (EC 2.7.1.1, 2.7.1.2), encoded by AP012330_1_1064.
- beta-D-Glucose + dATP -> H+ + dADP + beta-D-Glucose 6-phosphate in the cytosol. dATP:D-glucose 6-phosphotransferase (EC 2.7.1.1, 2.7.1.2), encoded by AP012330_1_1064.
- ATP + D-Fructose -> H+ + ADP + 6-O-phosphonato-beta-D-fructofuranose in the cytosol. ATP:D-fructose 6-phosphotransferase (EC 2.7.1.1, 2.7.1.2), encoded by AP012330_1_1064.
- D-Fructose + ITP -> H+ + IDP + 6-O-phosphonato-beta-D-fructofuranose in the cytosol. ITP:D-fructose 6-phosphotransferase (EC 2.7.1.1, 2.7.1.2), encoded by AP012330_1_1064.
- dATP + ALPHA-D-GLUCOSE -> H+ + dADP + 6-O-phosphonato-alpha-D-glucopyranose in the cytosol. dATP:D-glucose 6-phosphotransferase (EC 2.7.1.1, 2.7.1.2), encoded by AP012330_1_1064.
- D-Fructose + dATP -> H+ + dADP + 6-O-phosphonato-beta-D-fructofuranose in the cytosol. dATP:D-fructose 6-phosphotransferase (EC 2.7.1.1, 2.7.1.2), encoded by AP012330_1_1064.
- ATP + ALPHA-D-MANNOSE -> H+ + ADP + D-mannose-6-phosphate in the cytosol. ATP:D-mannose 6-phosphotransferase (EC 2.7.1.1, 2.7.1.2), encoded by AP012330_1_1064.
- ATP + beta-D-Mannose -> H+ + ADP + D-mannose-6-phosphate in the cytosol. ATP:D-mannose 6-phosphotransferase (EC 2.7.1.1, 2.7.1.2), encoded by AP012330_1_1064.
- ITP + ALPHA-D-MANNOSE -> H+ + IDP + D-mannose-6-phosphate in the cytosol. ITP:D-mannose 6-phosphotransferase (EC 2.7.1.1, 2.7.1.2), encoded by AP012330_1_1064.
- ITP + beta-D-Mannose -> H+ + IDP + D-mannose-6-phosphate in the cytosol. ITP:D-mannose 6-phosphotransferase (EC 2.7.1.1, 2.7.1.2), encoded by AP012330_1_1064.
- dATP + ALPHA-D-MANNOSE -> H+ + dADP + D-mannose-6-phosphate in the cytosol. dATP:D-mannose 6-phosphotransferase (EC 2.7.1.1, 2.7.1.2), encoded by AP012330_1_1064.
- dATP + beta-D-Mannose -> H+ + dADP + D-mannose-6-phosphate in the cytosol. dATP:D-mannose 6-phosphotransferase (EC 2.7.1.1, 2.7.1.2), encoded by AP012330_1_1064.
- ATP + ALPHA-D-GLUCOSE -> H+ + ADP + 6-O-phosphonato-alpha-D-glucopyranose in the cytosol. ATP:alpha-D-glucose 6-phosphotransferase (EC 2.7.1.1, 2.7.1.2), encoded by AP012330_1_1064.
- ATP + beta-D-Glucosamine -> H+ + ADP + D-Glucosamine phosphate in the cytosol. ATP:D-glucosamine 6-phosphotransferase (EC 2.7.1.1, 2.7.1.2), encoded by AP012330_1_1064.
- ITP + beta-D-Glucosamine -> H+ + IDP + D-Glucosamine phosphate in the cytosol. ITP:D-glucosamine 6-phosphotransferase (EC 2.7.1.1, 2.7.1.2), encoded by AP012330_1_1064.
- dATP + beta-D-Glucosamine -> H+ + D-Glucosamine phosphate + dADP in the cytosol. dATP:D-glucosamine 6-phosphotransferase (EC 2.7.1.1, 2.7.1.2), encoded by AP012330_1_1064.
- ATP + FRUCTOSE -> H+ + ADP + 6-O-phosphonato-beta-D-fructofuranose in the cytosol. ATP:D-fructose 6-phosphotransferase (EC 2.7.1.1, 2.7.1.2), encoded by AP012330_1_1064.

Genes: AP012330_1_1064, AP012330_1_1721, AP012330_1_1769, AP012330_1_1781, AP012330_1_1796

Subsystem: trehalose degradation I (low osmolarity)